One subsystem of SRR22360824_bin.17 (ParkinsonLab/Chicken_microbiome), a genome-scale metabolic model of an organism or community that the file does not name: 5 reactions and 2 genes.

- D-glucose-6-phosphate <=> D-fructose-6-phosphate in the cytosol. D-glucose-6-phosphate aldose-ketose-isomerase (EC 5.3.1.9), encoded by k141_134918_32106_30838. KEGG R00771; MetaNetX MNXR106678.
- beta-D-Glucose 6-phosphate <=> D-fructose-6-phosphate in the cytosol. beta-D-Glucose 6-phosphate ketol-isomerase (EC 5.3.1.9), encoded by k141_134918_32106_30838.
- D-mannose-6-phosphate <=> D-Mannose1-phosphate in the cytosol. D-Mannose 6-phosphate 1,6-phosphomutase (EC 5.4.2.8, 2.7.5.7), encoded by k141_134918_137211_135544. KEGG R01818; MetaNetX MNXR101729.
- D-glucose-6-phosphate <=> beta-D-Glucose 6-phosphate in the cytosol. alpha-D-Glucose 6-phosphate ketol-isomerase (EC 5.3.1.9), encoded by k141_134918_32106_30838.
- 6-O-phosphonato-alpha-D-glucopyranose <=> 6-O-phosphonato-beta-D-fructofuranose in the cytosol. alpha-D-Glucose 6-phosphate ketol-isomerase (EC 5.3.1.9), encoded by k141_134918_32106_30838.

Genes: k141_134918_32106_30838, k141_134918_137211_135544

Subsystem: GDP-mannose biosynthesis